Biosynthesis of unsaturated fatty acids in Oligella urethralis
Subsystem of 90245.4 (emmamglass/PATHGENN), a genome-scale metabolic model of Oligella urethralis. It holds 3 reactions and 5 genes.
The model file names no subsystems; reactions are grouped by the subsystem or pathway that their identifiers have in BiGG, VMH, KEGG or MetaCyc, so a group may be only a fragment of its pathway.
Identifiers like roa:Pd630_LPD03155 are KEGG genes, often of other species, which seem to stand in for this genome's matching genes.

1. rxn07573 (rxn07573_c), EC 1.1.1.-
   3-Oxostearoyl-CoA + NADPH + H+ <-> 3-Hydroxystearoyl-CoA + NADP  (cytosol)
   Genes: roa:Pd630_LPD03155 or our:CEQ07_08950 or our:CEQ07_11060 or gjf:M493_17165

2. rxn07725 (rxn07725_c), EC 4.2.1.-
   (6Z,9Z,12Z,15Z,18Z,21Z)-3-Hydroxytetracosahexa-6,9,12,15,18,21- enoyl-CoA <-> (2E,6Z,9Z,12Z,15Z,18Z,21Z)-Tetracosahepta-2,6,9,12,15,18,21-enoyl- CoA + H2O  (cytosol)
   Genes: our:CEQ07_00290

3. rxn07741 (rxn07741_c), EC 4.2.1.-
   (6Z,9Z,12Z,15Z,18Z)-3-Hydroxytetracosapenta-6,9,12,15,18-enoyl-CoA <-> (2E,6Z,9Z,12Z,15Z,18Z)-Tetracosahexa-2,6,9,12,15,18-enoyl-CoA + H2O  (cytosol)
   Genes: our:CEQ07_00290

Genes: roa:Pd630_LPD03155, our:CEQ07_08950, our:CEQ07_11060, gjf:M493_17165, our:CEQ07_00290